SRR9205541.asm1 (Gibbons-Lab/2021_microbiome_course_data): Exchange and demand reactions
Organism: an organism or community that the file does not name
197 reactions.

Boundary reactions, cytosol, leaves the system: 2-Octaprenyl-6-hydroxyphenol; 4-Hydroxy-benzyl alcohol.
Boundary reactions, extracellular space, both ways: (S)-Propane-1,2-diol; 1,4-alpha-D-glucan; N 2 methyl 3 5 dinitrophenyl 4 methyl 3 5 dinitroaniline; 2 methylpropanoic acid; D-Glycerate 2-phosphate; N N bis 3 5 dinitrotolyl amine; 3 AMP; 3 CMP; Guanosine 3 phosphate; 3 methylbutanoic acid; 3-Phospho-D-glycerate; 3 UMP; 4-Aminobutanoate; 4-Aminobenzoate; Trans 4 Hydroxy L proline; L-alanine-D-glutamate-meso-2,6-diaminoheptanedioate; L-alanine-L-glutamate; Alpha L Arabinan; 3 Hydroxypentanoic acid; D-Arabitol; Acetaldehyde; N-Acetyl-D-glucosamine; N-Acetyl-L-glutamate; N-Acetyl-D-mannosamine; N-Acetylmuramate; R Acetoin; 2-Oxoglutarate; D-Alanine; L-Alanine; Alginate 5 units of D mannuronate completelly acetylated; Allantoin; N-Acetyl-D-glucosamine(anhydrous)N-Acetylmuramic acid; L-Arabinose; Alpha-L-Arabinan (3 subunits); Arbutin 6-phosphate; Arbutin; L-Arginine; L-Asparagine; L-Aspartate; Benzoate; Calcium; L-Carnosine; Cellobiose; Choline; Citrate; Chloride; CO2; Co2+; Copper; L-Cysteine; Deoxyadenosine; Decanoate (n-C10:0); Deoxycytidine; Deoxyguanosine; Dihydroxyacetone; Diacetyl; Deoxyinosine; Deoxyuridine; Enterochelin; Ethanolamine; D-Fructose 6-phosphate; Formaldehyde; Fe2+; Iron (Fe3+); Fe(III)dicitrate; Ferrypyoverdine P putida KT2440 specific; Fe-enterobactin; Folate; Formate; D-Fructose; Sn-Glycero-3-phosphocholine; Glycerophosphoglycerol; Glycerophosphoserine; D-Glucose 6-phosphate; Beta D-Galactose; D-Galactose; Galactitol; D-Galacturonate; D-Glucosamine 6-phosphate; D-Glucosamine; Glycolaldehyde; D-Glucose; D-Glucuronate; L-Glutamine; L-Glutamate; Beta-1,3/1,4-glucan (Barley, n=4, Glc beta1->3,4 Glc); Beta-1,3/1,4-glucan (Barley, n=6, Glc beta1->3,4 Glc); Glycine; D-Glyceraldehyde; Glycine betaine; Glycerol 3-phosphate; Glycerol; Reduced glutathione; Guanine; Hydrogen peroxide; H2O; Hydrogen sulfide; H+; L-Histidine; Hexanoate (n-C6:0); Isobutanol; L-Isoleucine; Indole; Myo-Inositol; Inosine; Iron bound extracellular staphyloferrin A; Iron bound extracellular staphyloferrin B; Potassium; L-Lactate; Lactose; L-Leucine; Laminaribiose; L-Lysine; L-Lyxose; M-Xylene; L-Malate; Maltose; D-Mannose 6-phosphate; D-Mannose; Mannotriose (beta-1,4); Melibiose; Methanol; D-Methionine; L-Methionine; L Methionine S oxide; Magnesium; Manganese; D-Mannitol; Molybdate; Methanesulfonate; Nitrous oxide; Nicotinate; Nicotinamide; Ammonium; Nitrite; Nitrate; Nitric oxide; O2; Octadecenoate (n-C18:1); Octanoate (n-C8:0); Oxalate; P-methyltoluene; Phenylacetaldehyde; Phenylethyl alcohol; Phenethylamine; Phosphoenolpyruvate; L-Phenylalanine; Protoheme; Phosphate; Propanoyl phosphate.
Boundary reactions, extracellular space, both ways: Phosphonate; L-Proline; L-Prolinylglycine; O-Phospho-L-serine; Pentanoate; Putrescine; Pyoverdine P putida specific; Raffinose; L-Rhamnose; Salmochelin-S4; Salmochelin-S4-Fe-III; D-Sorbitol; D-Serine; L-Serine; Sulfite; Sulfate; Spermidine; Staphyloferrin A; Staphyloferrin B; Sucrose; D-tartrate; Tetrathionate; Thiamin; L-Threonine; L-Threonine O-3-phosphate; Thymine; Thymidine; 2 4 6 Trinitrotoluene; Toluene; Trehalose; L-Tryptophan; Thiosulfate; L-Tyrosine; Undecaprenyl diphosphate; Undecaprenyl phosphate; UDPglucose; Uracil; Urea; L-Valine; Xanthosine; Xylotriose; D-Xylose; Xylan (4 backbone units, 1 glcur side chain); Xylobiose; Zinc.